Miscellaneous in Yersinia enterocolitica subsp palearctica YE 149
Subsystem of AGORA2 Yersinia enterocolitica subsp palearctica YE 149, a genome-scale metabolic model of Yersinia enterocolitica subsp palearctica YE 149, version 2.01. It holds 19 reactions and 31 genes.

- ADP + beta-L-Aldose 1-phosphate ⇌ ADP-aldose + phosphate in the cytosol. ADP:alpha-D-aldose-1-phosphate adenylyltransferase, encoded by WP_020282626.1.
- Amide + H2O ⇌ R total + Ammonium in the cytosol. Amide hydrolase, encoded by (WP_005181036.1 or YE149_RS07710) or (WP_005157173.1 or YE149_RS09690) or (YE149_RS09820 or WP_016266702.1).
- 2,3-bisphosphonato-D-glycerate(5-) + ATP + H+ ⇌ ADP + Cyclic 2,3-bisphospho-D-glycerate + phosphate in the cytosol. cyclic 2,3-diphosphoglycerate synthase, encoded by YE149_RS10060 or WP_005163296.1.
- L-arginine + Glyceraldehyde 3-phosphate ⇌ H+ + L-N2-(2-Carboxyethyl)arginine + phosphate in the cytosol. D-Glyceraldehyde 3-phosphate phosphatase, encoded by YE149_RS08540 or WP_005162439.1.
- CO2 + H2O ⇌ H+ + Bicarbonate in the cytosol. Carboxylic Acid Dissociation (EC 4.2.1.1), encoded by (WP_005156784.1 or YE149_RS01955 or YE149_RS02325 or WP_005165125.1) or WP_005159048.1. MetaNetX MNXR2856.
- Peptidylproline-(Omega=0) ⇌ Peptidylproline-(Omega=180) in the cytosol. Peptidylproline Cis-Trans-Isomerase (EC 5.2.1.8), encoded by WP_005163500.1 or WP_004391442.1. Rhea 16240; KEGG R04273.
- tRNA-Containing-N7-Methylguanine + S-Adenosyl-L-homocysteine + H+ ⇌ tRNA-Guanine + S-Adenosyl-L-methionine in the cytosol. S-Adenosyl-L-Methionine:tRNA Guanine N7-Methyltransferase; (EC 2.1.1.33), encoded by WP_005180219.1. Rhea 42711; KEGG R00600.
- N-Substituted-Aminoacyl-tRNA + H2O → N-Substituted-Amino-Acid + tRNA in the cytosol. Aminoacyl-tRNA Aminoacylhydrolase (EC 3.1.1.29), encoded by YE149_RS04930. Rhea 54451; KEGG R04238.
- 2-Oxocarboxylate + H+ ⇌ Aldehyde + CO2 in the cytosol. 2-Oxo-acid carboxy-lyase, encoded by YE149_RS19985.
- Aldehyde + H2O + O2 → R total + Hydrogen peroxide + H+ in the cytosol. Aldehyde:oxygen oxidoreductase, encoded by WP_005164659.1.
- Primary alcohol + NAD+ ⇌ Aldehyde + H+ + NADH in the cytosol. primary_alcohol:NAD+ oxidoreductase, encoded by YE149_RS15385 or WP_005159767.1.
- 2-Hydroxymethylnaphthalene + NAD+ ⇌ 2-Naphthaldehyde + H+ + NADH in the cytosol. alcohol:NAD+ oxidoreductase, encoded by YE149_RS15385 or WP_005159767.1.
- 1-Hydroxymethylnaphthalene + NAD+ ⇌ 1-Naphthaldehyde + H+ + NADH in the cytosol. alcohol:NAD+ oxidoreductase, encoded by WP_005159767.1 or YE149_RS15385.
- H2O + Phosphate monoester ⇌ H+ + alcohol + phosphate in the cytosol. Orthophosphoric-monoester phosphohydrolase (alkaline optimum), encoded by WP_005161096.1.
- NAD+ + Peptide diphthamide ⇌ H+ + Nicotinamide + Peptide N-(ADP-D-ribosyl)diphthamide in the cytosol. NAD+:peptide-diphthamide N-(ADP-D-ribosyl)transferase, encoded by WP_005159073.1 or YE149_RS02985.
- [Acetyl-CoA carboxylase] phosphate + H2O ⇌ [Acetyl-CoA carboxylase] + H+ + phosphate in the cytosol. [Acetyl-CoA carboxylase] phosphate phosphohydrolase, encoded by WP_005157061.1.
- Hydrogen peroxide + methanol → formaldehyde + 2 H2O in the cytosol. Peroxidase (Multiple Substrates) (EC 1.11.1.21, 1.11.1.6, 1.11.1.7), encoded by (WP_020282999.1 or YE149_RS19260) or WP_005160260.1. Rhea 30694; KEGG R00602; MetaNetX MNXR103159.
- Secondary alcohol + NAD+ ⇌ H+ + Ketone + NADH in the cytosol. Secondary_alcohol:NAD+ oxidoreductase, encoded by YE149_RS15385 or WP_005159767.1.
- Methylmalonate + Hydrogen peroxide + H+ ⇌ 2-methyl-3-oxopropanoate + H2O + O2 in the cytosol. (S)-Methylmalonate Semialdehyde:Oxygen Oxidoreductase Valine, Leucine And Isoleucine Degradation (EC 1.2.3.1), encoded by WP_005164659.1.